One subsystem of AGORA2 Bacteroides ovatus ATCC 8483, a genome-scale metabolic model of Bacteroides ovatus ATCC 8483, version 2.01: 548 reactions and 103 genes.

1. Demand for ATP, Cytosolic
   ATP + H2O → ADP + H+ + phosphate  (cytosol)

2. DNA replication
   → DNA replication  (cytosol)
   Genes: (411476.11.peg.105 and 411476.11.peg.120 and 411476.11.peg.1230 and 411476.11.peg.1416 and 411476.11.peg.2091 and 411476.11.peg.2221 and 411476.11.peg.2615 and 411476.11.peg.2695 and 411476.11.peg.2857 and 411476.11.peg.3113 and 411476.11.peg.327 and 411476.11.peg.3310 and 411476.11.peg.332 and 411476.11.peg.340 and 411476.11.peg.3603 and 411476.11.peg.3708 and 411476.11.peg.4052 and 411476.11.peg.697 and 411476.11.peg.784) or (411476.11.peg.120 and 411476.11.peg.1230 and 411476.11.peg.2091 and 411476.11.peg.2221 and 411476.11.peg.2615 and 411476.11.peg.2695 and 411476.11.peg.2857 and 411476.11.peg.3113 and 411476.11.peg.327 and 411476.11.peg.3310 and 411476.11.peg.332 and 411476.11.peg.340 and 411476.11.peg.3708 and 411476.11.peg.4052 and 411476.11.peg.697 and 411476.11.peg.784)

3. Protein biosynthesis
   → Protein biosynthesis  (cytosol)
   Genes: (411476.11.peg.1087 and 411476.11.peg.1349 and 411476.11.peg.1356 and 411476.11.peg.1362 and 411476.11.peg.1363 and 411476.11.peg.1364 and 411476.11.peg.1454 and 411476.11.peg.1637 and 411476.11.peg.1639 and 411476.11.peg.1640 and 411476.11.peg.2090 and 411476.11.peg.2168 and 411476.11.peg.2385 and 411476.11.peg.2473 and 411476.11.peg.2675 and 411476.11.peg.2676 and 411476.11.peg.2677 and 411476.11.peg.270 and 411476.11.peg.2720 and 411476.11.peg.28 and 411476.11.peg.2980 and 411476.11.peg.308 and 411476.11.peg.3279 and 411476.11.peg.357 and 411476.11.peg.358 and 411476.11.peg.369 and 411476.11.peg.3696 and 411476.11.peg.3764 and 411476.11.peg.3789 and 411476.11.peg.3911 and 411476.11.peg.4082 and 411476.11.peg.4345 and 411476.11.peg.4346 and 411476.11.peg.4347 and 411476.11.peg.4398 and 411476.11.peg.4636 and 411476.11.peg.540 and 411476.11.peg.641 and 411476.11.peg.643 and 411476.11.peg.644 and 411476.11.peg.645 and 411476.11.peg.646 and 411476.11.peg.650 and 411476.11.peg.651 and 411476.11.peg.652 and 411476.11.peg.653 and 411476.11.peg.654 and 411476.11.peg.655 and 411476.11.peg.656 and 411476.11.peg.657 and 411476.11.peg.658 and 411476.11.peg.659 and 411476.11.peg.660 and 411476.11.peg.661 and 411476.11.peg.662 and 411476.11.peg.663 and 411476.11.peg.664 and 411476.11.peg.665 and 411476.11.peg.666 and 411476.11.peg.667 and 411476.11.peg.668 and 411476.11.peg.669 and 411476.11.peg.670 and 411476.11.peg.672 and 411476.11.peg.673 and 411476.11.peg.678 and 411476.11.peg.679 and 411476.11.peg.680 and 411476.11.peg.687 and 411476.11.peg.693 and 411476.11.peg.712 and 411476.11.peg.787 and 411476.11.peg.880) or (411476.11.peg.1087 and 411476.11.peg.1349 and 411476.11.peg.1356 and 411476.11.peg.1362 and 411476.11.peg.1363 and 411476.11.peg.1364 and 411476.11.peg.1454 and 411476.11.peg.1637 and 411476.11.peg.1639 and 411476.11.peg.1640 and 411476.11.peg.2090 and 411476.11.peg.2168 and 411476.11.peg.2385 and 411476.11.peg.2473 and 411476.11.peg.2675 and 411476.11.peg.2676 and 411476.11.peg.2677 and 411476.11.peg.270 and 411476.11.peg.2720 and 411476.11.peg.2980 and 411476.11.peg.308 and 411476.11.peg.3279 and 411476.11.peg.357 and 411476.11.peg.358 and 411476.11.peg.369 and 411476.11.peg.3696 and 411476.11.peg.3764 and 411476.11.peg.3789 and 411476.11.peg.3818 and 411476.11.peg.3911 and 411476.11.peg.4082 and 411476.11.peg.4345 and 411476.11.peg.4346 and 411476.11.peg.4347 and 411476.11.peg.4398 and 411476.11.peg.4636 and 411476.11.peg.540 and 411476.11.peg.641 and 411476.11.peg.643 and 411476.11.peg.644 and 411476.11.peg.645 and 411476.11.peg.646 and 411476.11.peg.650 and 411476.11.peg.651 and 411476.11.peg.652 and 411476.11.peg.653 and 411476.11.peg.654 and 411476.11.peg.655 and 411476.11.peg.656 and 411476.11.peg.657 and 411476.11.peg.658 and 411476.11.peg.659 and 411476.11.peg.660 and 411476.11.peg.661 and 411476.11.peg.662 and 411476.11.peg.663 and 411476.11.peg.664 and 411476.11.peg.665 and 411476.11.peg.666 and 411476.11.peg.667 and 411476.11.peg.668 and 411476.11.peg.669 and 411476.11.peg.670 and 411476.11.peg.672 and 411476.11.peg.673 and 411476.11.peg.678 and 411476.11.peg.679 and 411476.11.peg.680 and 411476.11.peg.687 and 411476.11.peg.693 and 411476.11.peg.712 and 411476.11.peg.787 and 411476.11.peg.880) or (411476.11.peg.1087 and 411476.11.peg.1349 and 411476.11.peg.1356 and 411476.11.peg.1362 and 411476.11.peg.1363 and 411476.11.peg.1364 and 411476.11.peg.1454 and 411476.11.peg.1637 and 411476.11.peg.1639 and 411476.11.peg.1640 and 411476.11.peg.2090 and 411476.11.peg.2168 and 411476.11.peg.2385 and 411476.11.peg.2473 and 411476.11.peg.2675 and 411476.11.peg.2676 and 411476.11.peg.2677 and 411476.11.peg.270 and 411476.11.peg.2720 and 411476.11.peg.2980 and 411476.11.peg.308 and 411476.11.peg.3279 and 411476.11.peg.357 and 411476.11.peg.358 and 411476.11.peg.369 and 411476.11.peg.3696 and 411476.11.peg.3764 and 411476.11.peg.3789 and 411476.11.peg.3911 and 411476.11.peg.4082 and 411476.11.peg.4345 and 411476.11.peg.4346 and 411476.11.peg.4347 and 411476.11.peg.4398 and 411476.11.peg.4636 and 411476.11.peg.4664 and 411476.11.peg.540 and 411476.11.peg.641 and 411476.11.peg.643 and 411476.11.peg.644 and 411476.11.peg.645 and 411476.11.peg.646 and 411476.11.peg.650 and 411476.11.peg.651 and 411476.11.peg.652 and 411476.11.peg.653 and 411476.11.peg.654 and 411476.11.peg.655 and 411476.11.peg.656 and 411476.11.peg.657 and 411476.11.peg.658 and 411476.11.peg.659 and 411476.11.peg.660 and 411476.11.peg.661 and 411476.11.peg.662 and 411476.11.peg.663 and 411476.11.peg.664 and 411476.11.peg.665 and 411476.11.peg.666 and 411476.11.peg.667 and 411476.11.peg.668 and 411476.11.peg.669 and 411476.11.peg.670 and 411476.11.peg.672 and 411476.11.peg.673 and 411476.11.peg.678 and 411476.11.peg.679 and 411476.11.peg.680 and 411476.11.peg.687 and 411476.11.peg.693 and 411476.11.peg.712 and 411476.11.peg.787 and 411476.11.peg.880) or (411476.11.peg.1326 and 411476.11.peg.1349 and 411476.11.peg.1356 and 411476.11.peg.1362 and 411476.11.peg.1363 and 411476.11.peg.1364 and 411476.11.peg.1454 and 411476.11.peg.1637 and 411476.11.peg.1639 and 411476.11.peg.1640 and 411476.11.peg.2090 and 411476.11.peg.2168 and 411476.11.peg.2385 and 411476.11.peg.2473 and 411476.11.peg.2675 and 411476.11.peg.2676 and 411476.11.peg.2677 and 411476.11.peg.270 and 411476.11.peg.2720 and 411476.11.peg.28 and 411476.11.peg.2980 and 411476.11.peg.308 and 411476.11.peg.3279 and 411476.11.peg.357 and 411476.11.peg.358 and 411476.11.peg.369 and 411476.11.peg.3696 and 411476.11.peg.3764 and 411476.11.peg.3789 and 411476.11.peg.3911 and 411476.11.peg.4082 and 411476.11.peg.4345 and 411476.11.peg.4346 and 411476.11.peg.4347 and 411476.11.peg.4398 and 411476.11.peg.4636 and 411476.11.peg.540 and 411476.11.peg.641 and 411476.11.peg.643 and 411476.11.peg.644 and 411476.11.peg.645 and 411476.11.peg.646 and 411476.11.peg.650 and 411476.11.peg.651 and 411476.11.peg.652 and 411476.11.peg.653 and 411476.11.peg.654 and 411476.11.peg.655 and 411476.11.peg.656 and 411476.11.peg.657 and 411476.11.peg.658 and 411476.11.peg.659 and 411476.11.peg.660 and 411476.11.peg.661 and 411476.11.peg.662 and 411476.11.peg.663 and 411476.11.peg.664 and 411476.11.peg.665 and 411476.11.peg.666 and 411476.11.peg.667 and 411476.11.peg.668 and 411476.11.peg.669 and 411476.11.peg.670 and 411476.11.peg.672 and 411476.11.peg.673 and 411476.11.peg.678 and 411476.11.peg.679 and 411476.11.peg.680 and 411476.11.peg.687 and 411476.11.peg.693 and 411476.11.peg.712 and 411476.11.peg.787 and 411476.11.peg.880) or (411476.11.peg.1326 and 411476.11.peg.1349 and 411476.11.peg.1356 and 411476.11.peg.1362 and 411476.11.peg.1363 and 411476.11.peg.1364 and 411476.11.peg.1454 and 411476.11.peg.1637 and 411476.11.peg.1639 and 411476.11.peg.1640 and 411476.11.peg.2090 and 411476.11.peg.2168 and 411476.11.peg.2385 and 411476.11.peg.2473 and 411476.11.peg.2675 and 411476.11.peg.2676 and 411476.11.peg.2677 and 411476.11.peg.270 and 411476.11.peg.2720 and 411476.11.peg.2980 and 411476.11.peg.308 and 411476.11.peg.3279 and 411476.11.peg.357 and 411476.11.peg.358 and 411476.11.peg.369 and 411476.11.peg.3696 and 411476.11.peg.3764 and 411476.11.peg.3789 and 411476.11.peg.3818 and 411476.11.peg.3911 and 411476.11.peg.4082 and 411476.11.peg.4345 and 411476.11.peg.4346 and 411476.11.peg.4347 and 411476.11.peg.4398 and 411476.11.peg.4636 and 411476.11.peg.540 and 411476.11.peg.641 and 411476.11.peg.643 and 411476.11.peg.644 and 411476.11.peg.645 and 411476.11.peg.646 and 411476.11.peg.650 and 411476.11.peg.651 and 411476.11.peg.652 and 411476.11.peg.653 and 411476.11.peg.654 and 411476.11.peg.655 and 411476.11.peg.656 and 411476.11.peg.657 and 411476.11.peg.658 and 411476.11.peg.659 and 411476.11.peg.660 and 411476.11.peg.661 and 411476.11.peg.662 and 411476.11.peg.663 and 411476.11.peg.664 and 411476.11.peg.665 and 411476.11.peg.666 and 411476.11.peg.667 and 411476.11.peg.668 and 411476.11.peg.669 and 411476.11.peg.670 and 411476.11.peg.672 and 411476.11.peg.673 and 411476.11.peg.678 and 411476.11.peg.679 and 411476.11.peg.680 and 411476.11.peg.687 and 411476.11.peg.693 and 411476.11.peg.712 and 411476.11.peg.787 and 411476.11.peg.880) or (411476.11.peg.1326 and 411476.11.peg.1349 and 411476.11.peg.1356 and 411476.11.peg.1362 and 411476.11.peg.1363 and 411476.11.peg.1364 and 411476.11.peg.1454 and 411476.11.peg.1637 and 411476.11.peg.1639 and 411476.11.peg.1640 and 411476.11.peg.2090 and 411476.11.peg.2168 and 411476.11.peg.2385 and 411476.11.peg.2473 and 411476.11.peg.2675 and 411476.11.peg.2676 and 411476.11.peg.2677 and 411476.11.peg.270 and 411476.11.peg.2720 and 411476.11.peg.2980 and 411476.11.peg.308 and 411476.11.peg.3279 and 411476.11.peg.357 and 411476.11.peg.358 and 411476.11.peg.369 and 411476.11.peg.3696 and 411476.11.peg.3764 and 411476.11.peg.3789 and 411476.11.peg.3911 and 411476.11.peg.4082 and 411476.11.peg.4345 and 411476.11.peg.4346 and 411476.11.peg.4347 and 411476.11.peg.4398 and 411476.11.peg.4636 and 411476.11.peg.4664 and 411476.11.peg.540 and 411476.11.peg.641 and 411476.11.peg.643 and 411476.11.peg.644 and 411476.11.peg.645 and 411476.11.peg.646 and 411476.11.peg.650 and 411476.11.peg.651 and 411476.11.peg.652 and 411476.11.peg.653 and 411476.11.peg.654 and 411476.11.peg.655 and 411476.11.peg.656 and 411476.11.peg.657 and 411476.11.peg.658 and 411476.11.peg.659 and 411476.11.peg.660 and 411476.11.peg.661 and 411476.11.peg.662 and 411476.11.peg.663 and 411476.11.peg.664 and 411476.11.peg.665 and 411476.11.peg.666 and 411476.11.peg.667 and 411476.11.peg.668 and 411476.11.peg.669 and 411476.11.peg.670 and 411476.11.peg.672 and 411476.11.peg.673 and 411476.11.peg.678 and 411476.11.peg.679 and 411476.11.peg.680 and 411476.11.peg.687 and 411476.11.peg.693 and 411476.11.peg.712 and 411476.11.peg.787 and 411476.11.peg.880)

4. RNA transcription
   → RNA transcription  (cytosol)
   Genes: 411476.11.peg.1928 and 411476.11.peg.2109 and 411476.11.peg.2470 and 411476.11.peg.331 and 411476.11.peg.642 and 411476.11.peg.675 and 411476.11.peg.677 and 411476.11.peg.951

Boundary reactions, cytosol, leaves the system: 2-(Hydroxymethyl)phenol; 4-Hydroxy-benzyl alcohol; S-Adenosyl-4-methylthio-2-oxobutanoate; Adenosylcobalamin; Biotin; 5-Deoxyadenosine; KDO(2)-lipid IV(A) with laurate; Protoheme; [ThiS protein].

Boundary reactions, extracellular space, both ways: (S)-propane-1,2-diol; 1-hydroxy S-ibuprofen; 1-hydroxy S-ibuprofen-glucuronide; 1-OH-midazolam-glucuronide; 1-OH-midazolam; 2-hydroxy-atorvastatin-acid / ortho-hydroxy-atorvastatin acid; 2-hydroxy-atorvastatin-acyl-glucuronide; 2-hydroxy-atorvastatin-lactone / ortho-hydroxy-atorvastatin lactone; 2-hydroxy-atorvastatin-lactone-glucuronide; 2-hydroxy-S-ibuprofen; 2-hydroxy S-ibuprofen-glucuronide; 2-Oxobutanoate; 2-Hydroxycarbamazepine; 2-Hydroxy Carbamazepine Glucuronide; 2-Hydroxymetronidazole; 2-Hydroxymetronidazole Glucuronide; 2-o-methylfucose (rare sugar in rhamnogalacturonan II); 2-O-methylxylose (rare sugar in rhamnogalacturonan II); 3-deoxy-d-lyxo-heptulosaric acid (rare sugar in rhamnogalacturonan II); 3-hydroxy S-ibuprofen; 3-hydroxy S-ibuprofen-glucuronide; 3-methoxy-acetaminophen; 3-Hydroxycarbamazepine; 3-Hydroxy Carbamazepine Glucuronide; 3-Hydroxydesloratadine; 3-Hydroxydesloratadine Glucuronide; 3-Hydroxy N-Desethylamiodarone (3-Hydroxy_MDEA) (M8); 3-Hydroxy N-Desethylamiodarone Glucuronide (3-Hydroxy_MDEA_Glc) (M15); 3-Hydroxymorphinan; 3-Hydroxymorphinan O-Glucuronide; 4-Aminobutanoate; 4-Dehydroxytempol; 4-Dehydroxytempol 1-O-Glucuronide; 4-OH-midazolam-glucuronide; 4-Hydroxydiclofenac; 4-Hydroxydiclofenac Glucuronide; 4-Hydroxybenzyl Ketoprofen; 4-Hydroxybenzyl Ketoprofen Glucuronide; 4-Hydroxy Levamisole (M1); 4-Hydroxy Levamisole Glucuronide; 4-Hydroxymethamphetamine; 4-Hydroxymethamphetamine Glucuronide; 4-Hydroxypropanolol; 4-Hydroxypropranolol Glucuronide; 4-Hydroxytriazolam; 4-Hydroxy Triazolam Glucuronide; 4-Hydroxyvoriconazole; 4-Hydroxyvoriconazole Glucuronide; 4-OH-midazolam; 5-Aminosalicylic Acid (Mesalamine); 5-Hydroxy-Sulfapyridine; 5-Hydroxy-Sulfapyridine-O-Glucuronide; 5-hydroxy-fluvastatin; 5-hydroxy-fluvastatin-glucuronide; 6-beta-OH-gliclazide; 6-beta-OH-gliclazide-glucuronide; 6-hydroxy-fluvastatin; 6-hydroxy-fluvastatin-glucuronide; 7-Aminoclonazepam; 7-beta-OH-gliclazide; 7-beta-OH-gliclazide-glucuronide; 7-hydroxy-Efavirenz; 7-hydroxy-Efavirenz Glucuronide; 8,14-Dihydroxyefavirenz; 8,14-Dihydroxyefavirenz Glucuronide; 8-hydroxy-Efavirenz; 8-hydroxy-Efavirenz Glucuronide; chenodeoxycholate; Valeric Acid; N-Hydroxylated Phenacetin; N-Hydroxylated Phenacetin Glucuronide; R-6-Hydroxywarfarin; R-6-Hydroxywarfarin Glucuronate; R-7-Hydroxywarfarin; R-7-Hydroxy Warfarin Glucuronate; R-8-Hydroxywarfarin; R-8-Hydroxywarfarin Glucuronate; S-4-Hydroxywarfarin; S-4-Hydroxywarfarin Glucuronate; S-6-Hydroxywarfarin; S-6-Hydroxywarfarin Glucuronate; Tyr-194 of apo-glycogenin protein (primer for glycogen synthesis); 4-Aminobenzoyl-Beta-Alanine; Acetate; Acetyl 4-Aminobenzoylglycine; Acetyl 4-Aminobenzoylglycine Glucuronide; Aceric acid (3-C-carboxy-5-deoxy-l-xylose) (rare sugar in rhamnogalacturonan II); N-acetyl-D-galactosamine; Dimer GalNAc-GlcA; Dimer GalNAc-IdoA; Dimer GalNAc-IdoA2S; N-acetyl-D-glucosamine; acetaminophen/ paracetamol; Acetaminophen Glucuronide; Acetaminophen glucuronide; Adenosine; Adenosylcobalamin; Alginic acid, polymer of (LGulA)3 (ManA)3; 4-Hydroxyalprazolam; 4-Hydroxyalprazolam Glucuronide; Alpha-Hydroxyalprazolam; Alpha-Hydroxyalprazolam Glucuronide; Desmethylalfentanil (AM14); Desmethylalfentanil Glucuronide (AM14 Glucuronide); AM1c (cyclosporine); AM1c-glucuronide (cyclosporine); N-(4-Hydroxyphenyl)Propanamide (AM5); N-(4-Hydroxyphenyl)Propanamide Glucuronide (AM5 Glucuronide); Desmethylnoralfentanil (AM6); Desmethylnoralfentanil Glucuronide (AM6 Glucuronide); Amiodarone; Carboxylamiodarone (M12); Carboxylamiodarone Glucuronide (M19); Amiodarone Glucuronide (M16); 4-Aminobenzoylglycine; 4-Aminobenzoylglycine Glucuronide; Oxidation Product Of M3 M6; Amantadine M6 Glucuronide; Amylopectin, 900 repeat units; amylose (n=300 repeat units, alpha-1,4-glc); 7-Amino Nitrozepam; D-Apiose (rare sugar in rhamnogalacturonan II); L-arabinose; Arabinan; Larch arabinogalactan; Arabinoxylan; Arabinotriose; Arsenobetaine; atorvastatin-acid; atorvastatin-acyl-glucuronide / G2; atorvastatin-ether-glucuronide -G1; atorvastatin-lactone; atorvastatin-lactone-ether-glucuronide / G3; beta-glucans; (Bis-(P-Hydroxyphenyl)-Pyridyl-2-Methane; Bis-(P-Hydroxy-Phenyl)-Pyridyl-2-Methane Glucuronide; BILR 355; BILR M10; BILR M12; BILR M14; BILR M15; BILR M16; BILR M7; Brivudine; Bosentan; Bosentan Glucuronide; n-butylamine; (E)-5-(2-Bromovinyl)Uracil; benzoate; Benzoic Acid Glucuronide.

Boundary reactions, extracellular space, both ways: Balsalazide; calcium(2+); S-carboxy ibuprofen; S-carboxy ibuprofen glucuronide; Cob(I)alamin; Cob(II)alamin; Carbamazepine; Carbamazepine Glucuronide; Cadmium; CD6168; CD6168 Glucuronide; cellobiose; Chloramphenicol; Chloramphenicol 3-Glucuronide; Cholate; Chloride; Celecoxib; Carboxycelecoxib; Carboxycelecoxib Glucuronide; Celecoxib Glucuronide; Clopidogrel Carboxylic Acid; Clopidogrel Acyl-Beta-D-Glucuronide; Carbon dioxide; Co2+; chromate; cerivastatin-M1; cerivastatin-M23; chondroitin sulfate A (GalNAc4S-GlcA) proteoglycan; Dimer GalNAc4S-GlcA; Not degradable product CSABCPASE_A/B, Gal4S-Gal-Xyl-L-Ser-protein; chondroitin sulfate B / dermatan sulfate (IdoA2S-GalNAc4S) proteoglycan; Dimer GalNAc4S-IdoA2S; chondroitin sulfate C (GalNAc6S-GlcA) proteoglycan; Dimer GalNAc6S-GlcA; Not degradable product CSABCPASE_C, Gal6S-Gal-Xyl-L-Ser-protein; crotonobetaine; Cu2+; cerivastatin-M1-glucuronide; cerivastatin-M23-glucuronide; Cytidine; Clonazepam; Deaminated Amiodarone (M5); Deaminated Amiodarone Glucuronide (M14); 2-deoxyadenosine; Diclofenac; Diclofenac Acyl Glucuronide; Deoxycytidine; Di-N-Desethylamiodarone (DDEA); Di-N-Desethylamiodarone Glucuronide Conjugate (DDEA_Glc); Desmethylastemizole; Desmethylastemozole Glucuronide; Dextran 40, 1,6-alpha-D-Glucan; Dextrin; Gemcitabine; 2,2-Difluorodeoxyuridine; glycochenodeoxycholate; Deoxyguanosine; Digoxin; Digoxin 16-Glucuronide; Deoxyinosine; Deleobuvir; Deleobuvir Glucuronide; Dimethylamine; 5-O-Desmethyl Donepezil; 6-O-Desmethyldonepezil; Donepezil Metabolite M11; Donepezil Metabolite M12; Donepezil Metabolite M13; Donepezil Metabolite M14; Donepezil Metabolite M9; Etravarine Dihydroxylated (M4, M5, M6); Etravarine Dihydroxylated Glucuronide; Dihydroxyvoriconazole; Dihydroxyvoriconazole Glucuronide; Deoxyuridine; Dextrorphan; Dextrorphan O-Glucuronide; Efavirenz; Efavirenz Glucuronide; Eltrombopag; Eltrombopag Glucuronide (M2); Eltrombopag M3 (Glucuronide Conjugate); Eltrombopag M4 (Glucuronide Conjugate); Estradiol c; 17beta-estradiol 3-glucosiduronic acid; Estriol c; 16-Glucuronide-estriol; Estrone cytosol; estrone 3-glucosiduronic acid; Ezetimibe; Ezetimibe Glucuronide; Fe2+; Fe3+; Formate; D-Fructose; L-fucose; Fumarate; fluvastatin; fluvstatin-glucuronide; des-isopropyl-dihydro-fluvastatin-tetranor; des-isopropyl-dihydro-fluvastatin-tetranor-glucuronide; D-Galactose; Carob galactomannan; galactitol; D-Galacturonate; D-Glucosamine; Glucosamine 2,6-sulfate; gamma-butyrobetaine; glycocholate; glucuronide-conjugate of 3-methoxy-acetaminophen; D-glucose; Konjac glucomannan; D-glucuronate; Galantamine; Galantamine Glucuronide; Glycine; glycine betaine; glycogen, structure 2 (glycogenin-1,6-{7[1,4-Glc], 4[1,4-Glc]}); glycogen, structure 4 (glycogenin-1,6-{2[1,4-Glc], [1,4-Glc]}); glycogen, structure 5 (glycogenin-2[1,4-Glc]); Gemfibrozil; Gemfibrozil 1-O-Beta-Glucuronide; Gemfibrozil M1 (4-Ring Hydroxylated Metabolite); Gemfibrozil M2 (Benzyl Alcohol Metabolite); Gemfibrozil M3 (Benzoic Acid Metabolite); M3 Glucuronide; M2 Glucuronide; M1 Glucuronide; Guanosine; glucuronide-thiomethyl-acetaminophen conjugate; L-Guluronic acid; proton; Hydrogen; Water; hyaluronan; hyaluronan degradation product 1; hyaluronan biosynthesis, precursor 1; Hg2+; Homogalacturonan, 100 galacturonate residues. Assumed to be methylated/ acetylated in every 5th residue. Citrus HG consists of 7... <Preview truncated at 128 characters>; heparan sulfate proteoglycan; Heparan sulfate degradation product 1; Heparan sulfate degradation product 10; Heparan sulfate degradation product 11; Heparan sulfate degradation product 12; Heparan sulfate degradation product 13; Heparan sulfate degradation product 14; Heparan sulfate degradation product 15; Heparan sulfate degradation product 2; Heparan sulfate degradation product 3; Heparan sulfate degradation product 4.

Boundary reactions, extracellular space, both ways: Heparan sulfate degradation product 5; Heparan sulfate degradation product 6; Heparan sulfate degradation product 7; Heparan sulfate degradation product 8; Heparan sulfate degradation product 9; Undegradable product Heparan sulfate; Hesperetin; Hesperetin 3,7-Diglucuronide; Hesperetin 3-O-Glucuronide (Aglycone Of Hesperidin); Hesperetin 3-O-Sulfate; Hesperetin 3-O-Glucuronide 7-Sulfate; Hesperetin 7-O-Glucuronide (Aglycone Of Hesperidin); Hesperetin 7-O-Sulfate; Hesperetin 7-O-Glucuronide 3-Sulfate; ibuprofen-S; ibuprofen acyl glucuronide; L-iduronate; Indomethacin; Indomethacin Glucuronide; Indole; Inosine; Chicory inulin; Indinavir; Indanyl Glucuronide M1; Isobutyrate, 2-Methylpropanoate; Isocaproate; Isosorbide 5-Mononitrate; Isosorbide 5-Mononitrate 2-Beta-D-Glucuronide; Isovalerate, 3-Methylbutanoate; potassium; 3-Deoxy-D-manno-2-octulosonate; Kestose (2 fru, 1 glc inulin-type fructo-oligosaccharide); Kestopentaose (4 fru, 1 glc inulin-type fructo-oligosaccharide); Kestotetraose (3 fru, 1 glc inulin-type fructo-oligosaccharide); Ketoprofen (2-(3-Benzoylphenyl)Propionic Acid); Ketoprofen Glucuronide; D-lactate; L-lactate; Lactulose; Lactose; L-leucine; Losartan-E3174/ losartan-M6; Losartan; Losartan-N1-glucuronide; Losartan-M4 (glucuronide derivative); Losartan-N2-glucuronide / Losartan-M7; L-lysine; Maltose; maltotriose; D-Mannose; Alpha-mannan, yeast, has a MW of about 25000 (PMID: 5461381), equals ~ 140 mannose units. ID according to iMM904; D-Mannuronic acid; mannotriose (beta-1,4); Midazolam; Midazolam Glucuronide; Midazolam-Glucuronide; methanol; L-methionine; magnesium; Misonidazole; Misonidazole Glucuronide; Mn2+; Menaquinone 7; Menaquinone 8; Morphine; Morphine 3-Glucuronide; Morphine 6-Glucuronide; Metronidazole; Metronidazole Beta-D-Glucuronide; Sodium; Nicotinate; Nitrosochloramphenicol; Neoprontosil; Ammonium; Nitrite; L-Norvaline; Nisoldipine (M5); Nisoldipine (M5) Glucuronide; Norverapamil; Norverapamil Glucuronide; Nitrazepam, Benzalin, Neozepam; O2; O-Desmethylepigalantamine; O-Desmethylepigalantamine Glucuronide; O-Desmethylgalantamine; O-Desmethylgalantamine Glucuronide; Etravarine Monohydroxylated (M1, M2, M3); Etravarine Monohydroxylated Glucuronide (M7); P-Hydroxyphenobarbital; Phenobarbital O-Glucuronide; Olsalazine; phenylacetate; Lead; p-Cresol; 2-phenylethanamine; pectins; Pectic galactan (potato), gal: arab-L: rmn: galur = 78: 9: 4: 9 (www.megazyme.com). Assumed to consist of 100 sugars per macromo... <Preview truncated at 128 characters>; L-phenylalanine; p-hydroxyphenylpropionic acid; 3-(3-Hydroxyphenyl)Propionate Glucuronide; Phenacetin Glucuronide; hydrogenphosphate; Pimelate; Propionate; Diphosphate; L-proline; Probenecid; Probenecid Acyl Beta-D-Glucuronide; Prontosil; Prontosil Glucuronide; Propranolol; Propranolol Glucuronide; Paroxetine Mi; Paroxetine Mii; Paroxetine Mii Glucuronide; Paroxetine Mi Glucuronide; D-Psicose; Putrescine; pitavastatin; pitavastatin-glucuronide; pullulan (n=1200 repeat units, alpha-1,4 and alph-1,6 bounds); pravastatin; pravastatin glucuronide; Pyridoxamine; Pyridoxal; Pyridoxine; R406; Lactam N-Glucuronide Of R406; R529; Glucuronide R529; R788 (Fostamatinib); Raffinose; Regorafenib; regorafenib-N-ß-glucuronide; Repaglinide; Repaglinide Acyl-Beta-D-Glucuronide; Potato rhamnogalacturonan I, MW assumed ~200000, 62 galur, 20 rmn, 12 gal, 3 arab-L, 1 xyl-D (www.megazyme.com, PMID: 16661590); Wine rhamnogalacturonan II, MW ~ 5-10 kDa, 37% galur, 16% rmn, 3% fuc-L, 11% arab-L, 6% gal, 5% glcur, 4% 2omfuc, 3% 2omxyl, 6% ... <Preview truncated at 128 characters>; D-ribose; L-Rhamnose; SKF 104557 (N-Despropyl Ropinirole); SKF 104557 Carbamyl Glucuronide; SKF 96990; SKF 96990 Glucuronide; Hydroxy Ropinirole; SKF 89124 Glucuronide; rosuvastatin; rosuvastatin-glucuronide; Salicin; Sulfanilamide.

Boundary reactions, extracellular space, both ways: Sb-611855 (Intermediate Of M3); Sb_Y (Intermediate Of M4); SCH 488128; SCH 57871; SCH 57871 Glucuronide; Nw 1689 (N-Dealkylated Safinamide); Nw 1689 Acyl Glucuronide; Sulfathiazole; Sulfathiazole Glucuronide; simvastatin-acyl-glucuronide; 2-Sulfamoylacetylphenol; 2-Sulfamoylacetylphenol Glucuronide; simvastatin dihydroxy acid form; SN-38; SN38 glucuronide; sulfate; Spermidine; Sulfinpyrazone; Sulfinpyrazone Glucuronide; Sulfinpyrazone Sulfone; Sulfinpyrazone Sulfone Glucuronide; Sorivudine; Sulfasalazine; Sitagliptin; Sitagliptin M3 (Ether Glucuronide Conjugate Of A Hydroxylated Derivative); Sitagliptin M4 (N-Carbomyl Glucuronide Conjugate); Stachyose; Succinate; Sucrose; Sulfapyridine; 1,2,4-Triaminobenzene; N-(2-Methyl-3-Chlorophenyl)-Anthranilic Acid; Taurine; taurocholate; taurochenodeoxycholate; Troglitazone; Troglitazone Glucuronide; thiomethyl-sulphoxide-conjugate-acetaminophen; Thymidine; Tolfenamic Acid; Tolfenamic Acid 1A; Tolfenamic Acid 1B; Tolfenamic Acid 1X; Tolfenamic Acid 2; Tolfenamic Acid 2A; Tolfenamic Acid 3; Tolfenamic Acid 4; N-(2-Hydroxymethyl-3-Chlorophenyl)-Anthranilic Acid; N-(2-Hydroxymethyl-3-Chloro-4-Hydroxyphenyl)-Anthranilic Acid; N-(2-Formyl-3-Chlorophenyl) Anthranilic Acid; N-(2-Methyl-3- Chloro-4-Hydroxyphenyl)-Anthranilic Acid; Tolfenamic Acid M4A; N-(2-Methyl-3-Chloro-5-Hydroxyphenyl)-Anthranilic Acid; Tolfenamic Acid M5A; Tolfenamic Acid M5B; N-(2-Carboxy-3-Chlorophenyl)-Anthranilic Acid; N-(2-Methyl-3-Chloro-4-Metoxyphenyl)-Anthranilic Acid; Telmisartan; Telmisartan Glucuronide; thiomethyl-conjugate-acetaminophen; Tolcapone; Tolcapone N-Acetyl Amino Metabolite; Tolcapone N-Acetyl Amino Glucuronide; Tolcapone Amine Derivative; Tolcapone Amine Glucuronide; Tolcapone 3-Beta-D-Glucuronide; Tempol 1-O-Glucuronide And 4-O-Glucoside; Tempol 4-O-Glucoside; Tempol 4-O-Glucuronide; Tempol Hydroxylamine; Trehalose; L-tryptophan; thiomethyl-sulphoxide-acetaminophen-glucuronide; Tyramine; uracil; Uridine; L-valine; Xanthine; aldehydo-D-xylose; Oat spelt xylan; Xyloglucan; Zinc.

Boundary reactions, cytosol, both ways: Produced biomass; Sulfur; Thiocarboxy-[ThiS protein].

Genes: 411476.11.peg.105, 411476.11.peg.120, 411476.11.peg.1230, 411476.11.peg.1416, 411476.11.peg.2091, 411476.11.peg.2221, 411476.11.peg.2615, 411476.11.peg.2695, 411476.11.peg.2857, 411476.11.peg.3113, 411476.11.peg.327, 411476.11.peg.3310, 411476.11.peg.332, 411476.11.peg.340, 411476.11.peg.3603, 411476.11.peg.3708, 411476.11.peg.4052, 411476.11.peg.697, 411476.11.peg.784, 411476.11.peg.1087, 411476.11.peg.1349, 411476.11.peg.1356, 411476.11.peg.1362, 411476.11.peg.1363, 411476.11.peg.1364, 411476.11.peg.1454, 411476.11.peg.1637, 411476.11.peg.1639, 411476.11.peg.1640, 411476.11.peg.2090, 411476.11.peg.2168, 411476.11.peg.2385, 411476.11.peg.2473, 411476.11.peg.2675, 411476.11.peg.2676, 411476.11.peg.2677, 411476.11.peg.270, 411476.11.peg.2720, 411476.11.peg.28, 411476.11.peg.2980, 411476.11.peg.308, 411476.11.peg.3279, 411476.11.peg.357, 411476.11.peg.358, 411476.11.peg.369, 411476.11.peg.3696, 411476.11.peg.3764, 411476.11.peg.3789, 411476.11.peg.3911, 411476.11.peg.4082, 411476.11.peg.4345, 411476.11.peg.4346, 411476.11.peg.4347, 411476.11.peg.4398, 411476.11.peg.4636, 411476.11.peg.540, 411476.11.peg.641, 411476.11.peg.643, 411476.11.peg.644, 411476.11.peg.645, 411476.11.peg.646, 411476.11.peg.650, 411476.11.peg.651, 411476.11.peg.652, 411476.11.peg.653, 411476.11.peg.654, 411476.11.peg.655, 411476.11.peg.656, 411476.11.peg.657, 411476.11.peg.658, 411476.11.peg.659, 411476.11.peg.660, 411476.11.peg.661, 411476.11.peg.662, 411476.11.peg.663, 411476.11.peg.664, 411476.11.peg.665, 411476.11.peg.666, 411476.11.peg.667, 411476.11.peg.668, 411476.11.peg.669, 411476.11.peg.670, 411476.11.peg.672, 411476.11.peg.673, 411476.11.peg.678, 411476.11.peg.679, 411476.11.peg.680, 411476.11.peg.687, 411476.11.peg.693, 411476.11.peg.712, 411476.11.peg.787, 411476.11.peg.880, 411476.11.peg.3818, 411476.11.peg.4664, 411476.11.peg.1326, 411476.11.peg.1928, 411476.11.peg.2109, 411476.11.peg.2470, 411476.11.peg.331, 411476.11.peg.642, 411476.11.peg.675, 411476.11.peg.677, 411476.11.peg.951

Subsystem: Exchange/demand reaction